# Biosynthesis of amino acids - Cellulophaga omnivescoria
KEGG pathway comn01230
Organism: Cellulophaga omnivescoria (Prokaryotes > Bacteria > Bacteroidota > Cellulophaga)
The steps and any description are KEGG's general ones. This genome's genes are matched to them by orthology.
Only part of this genome's gene assignments is listed here.
Class: Pathway map

This map presents a modular architecture of the biosynthesis pathways of twenty amino acids, which may be viewed as consisting of the core part and its extensions. The core part is the KEGG module for conversion of three-carbon compounds from glyceraldehyde-3P to pyruvate, together with the pathways around serine and glycine. This KEGG module is the most conserved one in the KEGG MODULE database and is found in almost all the completely sequenced genomes. The extensions are the pathways containing the reaction modules RM001, RM033, RM032, and RM002 for biosynthesis of branched-chain amino acids (left) and basic amino acids (bottom), and the pathways for biosynthesis of histidine and aromatic amino acids (top right). It is interesting to note that the so-called essential amino acids that cannot be synthesized in human and other organisms generally appear in these extensions. Furthermore, the bottom extension of basic amino acids appears to be most divergent containing multiple pathways for lysine biosynthesis and multiple gene sets for arginine biosynthesis.

Valine/isoleucine biosynthesis, pyruvate => valine / 2-oxobutanoate => isoleucine (module M00019, complete in this genome)
1. Pyruvate => (S)-2-Acetolactate. (S)-2-Acetolactate + CO2 <=> 2 Pyruvate (R00226, EC 2.2.1.6). Catalysed by acetolactate synthase I/II/III large subunit: ilvB (PBN93_13760); acetolactate synthase I/III small subunit: ilvN (PBN93_13765).
2. (S)-2-Acetolactate <=> 3-Hydroxy-3-methyl-2-oxobutanoic acid (R05071, EC 1.1.1.86). Catalysed by ketol-acid reductoisomerase: ilvC (PBN93_13770).
3. 3-Hydroxy-3-methyl-2-oxobutanoic acid => (R)-2,3-Dihydroxy-3-methylbutanoate. (R)-2,3-Dihydroxy-3-methylbutanoate + NADP+ <=> 3-Hydroxy-3-methyl-2-oxobutanoic acid + NADPH + H+ (R04440, EC 1.1.1.86). Catalysed by ketol-acid reductoisomerase: ilvC.
* Alternative to steps 2-3: (S)-2-Acetolactate => (R)-2,3-Dihydroxy-3-methylbutanoate. (R)-2,3-Dihydroxy-3-methylbutanoate + NADP+ <=> (S)-2-Acetolactate + NADPH + H+ (R04439, EC 1.1.1.86). Catalysed by ketol-acid reductoisomerase: ilvC.
4. (R)-2,3-Dihydroxy-3-methylbutanoate => 3-Methyl-2-oxobutanoic acid. (R)-2,3-Dihydroxy-3-methylbutanoate <=> 3-Methyl-2-oxobutanoic acid + H2O (R04441, EC 4.2.1.9). Catalysed by dihydroxy-acid dehydratase: ilvD (PBN93_13755).
5. 3-Methyl-2-oxobutanoic acid <=> L-Valine. L-Valine + 2-Oxoglutarate <=> 3-Methyl-2-oxobutanoic acid + L-Glutamate (R01214, EC 2.6.1.42). Catalysed by branched-chain amino acid aminotransferase: PBN93_11895, PBN93_15830.
6. New starting compound: 2-Oxobutanoate => (S)-2-Aceto-2-hydroxybutanoate. Pyruvate + 2-Oxobutanoate <=> (S)-2-Aceto-2-hydroxybutanoate + CO2 (R08648, EC 2.2.1.6). Catalysed by acetolactate synthase I/II/III large subunit: ilvB; acetolactate synthase I/III small subunit: ilvN.
7. (S)-2-Aceto-2-hydroxybutanoate <=> (R)-3-Hydroxy-3-methyl-2-oxopentanoate (R05069, EC 1.1.1.86). Catalysed by ketol-acid reductoisomerase: ilvC.
8. (R)-3-Hydroxy-3-methyl-2-oxopentanoate => (R)-2,3-Dihydroxy-3-methylpentanoate. (R)-2,3-Dihydroxy-3-methylpentanoate + NADP+ <=> (R)-3-Hydroxy-3-methyl-2-oxopentanoate + NADPH + H+ (R05068, EC 1.1.1.86). Catalysed by ketol-acid reductoisomerase: ilvC.
9. (R)-2,3-Dihydroxy-3-methylpentanoate => (S)-3-Methyl-2-oxopentanoic acid. (R)-2,3-Dihydroxy-3-methylpentanoate <=> (S)-3-Methyl-2-oxopentanoic acid + H2O (R05070, EC 4.2.1.9). Catalysed by dihydroxy-acid dehydratase: ilvD.
10. (S)-3-Methyl-2-oxopentanoic acid <=> L-Isoleucine. L-Isoleucine + 2-Oxoglutarate <=> (S)-3-Methyl-2-oxopentanoic acid + L-Glutamate (R02199, EC 2.6.1.42). Catalysed by branched-chain amino acid aminotransferase: PBN93_11895, PBN93_15830.

Histidine biosynthesis, PRPP => histidine (module M00026, complete in this genome)
1. 5-Phospho-alpha-D-ribose 1-diphosphate => 1-(5-Phospho-D-ribosyl)-ATP. 1-(5-Phospho-D-ribosyl)-ATP + Diphosphate <=> ATP + 5-Phospho-alpha-D-ribose 1-diphosphate (R01071, EC 2.4.2.17). Catalysed by ATP phosphoribosyltransferase: hisG (PBN93_14820).
2. 1-(5-Phospho-D-ribosyl)-ATP => Phosphoribosyl-AMP. 1-(5-Phospho-D-ribosyl)-ATP + H2O <=> Phosphoribosyl-AMP + Diphosphate (R04035, EC 3.6.1.31). Catalysed by phosphoribosyl-AMP cyclohydrolase / phosphoribosyl-ATP pyrophosphohydrolase: hisIE (PBN93_14785).
3. Phosphoribosyl-AMP => 5-(5-Phospho-D-ribosylaminoformimino)-1-(5-phosphoribosyl)-imidazole-4-carboxamide. Phosphoribosyl-AMP + H2O <=> 5-(5-Phospho-D-ribosylaminoformimino)-1-(5-phosphoribosyl)-imidazole-4-carboxamide (R04037, EC 3.5.4.19). Catalysed by phosphoribosyl-AMP cyclohydrolase / phosphoribosyl-ATP pyrophosphohydrolase: hisIE.
4. 5-(5-Phospho-D-ribosylaminoformimino)-1-(5-phosphoribosyl)-imidazole-4-carboxamide <=> N-(5'-Phospho-D-1'-ribulosylformimino)-5-amino-1-(5''-phospho-D-ribosyl)-4-imidazolecarboxamide (R04640, EC 5.3.1.16). Catalysed by phosphoribosylformimino-5-aminoimidazole carboxamide ribotide isomerase: hisA (PBN93_14795).
5. N-(5'-Phospho-D-1'-ribulosylformimino)-5-amino-1-(5''-phospho-D-ribosyl)-4-imidazolecarboxamide => D-erythro-1-(Imidazol-4-yl)glycerol 3-phosphate. N-(5'-Phospho-D-1'-ribulosylformimino)-5-amino-1-(5''-phospho-D-ribosyl)-4-imidazolecarboxamide + L-Glutamine <=> D-erythro-1-(Imidazol-4-yl)glycerol 3-phosphate + 1-(5'-Phosphoribosyl)-5-amino-4-imidazolecarboxamide + L-Glutamate (R04558, EC 4.3.2.10). Catalysed by imidazole glycerol-phosphate synthase subunit HisF: hisF (PBN93_14790); imidazole glycerol-phosphate synthase subunit HisH: hisH (PBN93_14800).
6. D-erythro-1-(Imidazol-4-yl)glycerol 3-phosphate => 3-(Imidazol-4-yl)-2-oxopropyl phosphate. D-erythro-1-(Imidazol-4-yl)glycerol 3-phosphate <=> 3-(Imidazol-4-yl)-2-oxopropyl phosphate + H2O (R03457, EC 4.2.1.19). Catalysed by imidazoleglycerol-phosphate dehydratase / histidinol-phosphatase: hisB (PBN93_14805).
7. 3-(Imidazol-4-yl)-2-oxopropyl phosphate => L-Histidinol phosphate. L-Histidinol phosphate + 2-Oxoglutarate <=> 3-(Imidazol-4-yl)-2-oxopropyl phosphate + L-Glutamate (R03243, EC 2.6.1.9). Catalysed by histidinol-phosphate aminotransferase: hisC (PBN93_14810).
8. L-Histidinol phosphate => L-Histidinol. L-Histidinol phosphate + H2O <=> L-Histidinol + Orthophosphate (R03013, EC 3.1.3.15). Catalysed by imidazoleglycerol-phosphate dehydratase / histidinol-phosphatase: hisB.
9. L-Histidinol => L-Histidinal. L-Histidinol + NAD+ <=> L-Histidinal + NADH + H+ (R03012, EC 1.1.1.23). Catalysed by histidinol dehydrogenase: hisD (PBN93_14815).
10. L-Histidinal => L-Histidine. L-Histidinal + H2O + NAD+ <=> L-Histidine + NADH + H+ (R01163, EC 1.1.1.23). Catalysed by histidinol dehydrogenase: hisD.

Lysine biosynthesis, DAP aminotransferase pathway, aspartate => lysine (module M00527, complete in this genome)
1. L-Aspartate => 4-Phospho-L-aspartate. ATP + L-Aspartate <=> ADP + 4-Phospho-L-aspartate (R00480, EC 2.7.2.4). Catalysed by aspartate kinase: PBN93_08585; bifunctional aspartokinase / homoserine dehydrogenase 1: thrA (PBN93_09760), thrA (PBN93_12100).
2. 4-Phospho-L-aspartate => L-Aspartate 4-semialdehyde. L-Aspartate 4-semialdehyde + Orthophosphate + NADP+ <=> 4-Phospho-L-aspartate + NADPH + H+ (R02291, EC 1.2.1.11). Catalysed by aspartate-semialdehyde dehydrogenase: PBN93_05795.
3. L-Aspartate 4-semialdehyde => (2S,4S)-4-Hydroxy-2,3,4,5-tetrahydrodipicolinate. L-Aspartate 4-semialdehyde + Pyruvate <=> (2S,4S)-4-Hydroxy-2,3,4,5-tetrahydrodipicolinate + H2O (R10147, EC 4.3.3.7). Catalysed by 4-hydroxy-tetrahydrodipicolinate synthase: dapA (PBN93_16245).
4. (2S,4S)-4-Hydroxy-2,3,4,5-tetrahydrodipicolinate => 2,3,4,5-Tetrahydrodipicolinate. 2,3,4,5-Tetrahydrodipicolinate + NAD+ + H2O <=> (2S,4S)-4-Hydroxy-2,3,4,5-tetrahydrodipicolinate + NADH + H+ (R04198, EC 1.17.1.8). Catalysed by 4-hydroxy-tetrahydrodipicolinate reductase: dapB (PBN93_01230). Alternatively: 2,3,4,5-Tetrahydrodipicolinate + NADP+ + H2O <=> (2S,4S)-4-Hydroxy-2,3,4,5-tetrahydrodipicolinate + NADPH + H+ (R04199, EC 1.17.1.8). Catalysed by 4-hydroxy-tetrahydrodipicolinate reductase: dapB.
5. 2,3,4,5-Tetrahydrodipicolinate => LL-2,6-Diaminoheptanedioate. Reaction R07613.
6. LL-2,6-Diaminoheptanedioate <=> meso-2,6-Diaminoheptanedioate (R02735, EC 5.1.1.7). Catalysed by diaminopimelate epimerase: dapF (PBN93_00035).
7. meso-2,6-Diaminoheptanedioate => L-Lysine. meso-2,6-Diaminoheptanedioate <=> L-Lysine + CO2 (R00451, EC 4.1.1.20). Catalysed by diaminopimelate decarboxylase: lysA (PBN93_00505).

Threonine biosynthesis, aspartate => homoserine => threonine (module M00018, complete in this genome)
1. L-Aspartate => 4-Phospho-L-aspartate. Reaction R00480 (PBN93_08585, thrA), as in step 1 of module M00527.
2. 4-Phospho-L-aspartate => L-Aspartate 4-semialdehyde. Reaction R02291 (PBN93_05795), as in step 2 of module M00527.
3. L-Aspartate 4-semialdehyde => L-Homoserine. L-Homoserine + NAD+ <=> L-Aspartate 4-semialdehyde + NADH + H+ (R01773, EC 1.1.1.3). Catalysed by bifunctional aspartokinase / homoserine dehydrogenase 1: thrA. Alternatively: L-Homoserine + NADP+ <=> L-Aspartate 4-semialdehyde + NADPH + H+ (R01775, EC 1.1.1.3). Catalysed by bifunctional aspartokinase / homoserine dehydrogenase 1: thrA.
4. L-Homoserine => O-Phospho-L-homoserine. ATP + L-Homoserine <=> ADP + O-Phospho-L-homoserine (R01771, EC 2.7.1.39). Catalysed by homoserine kinase: PBN93_12095.
5. O-Phospho-L-homoserine => L-Threonine. O-Phospho-L-homoserine + H2O <=> L-Threonine + Orthophosphate (R01466, EC 4.2.3.1). Catalysed by threonine synthase: thrC (PBN93_01415).

Glycolysis, core module involving three-carbon compounds (module M00002, complete in this genome)
1. Glycerone phosphate <=> D-Glyceraldehyde 3-phosphate. D-Glyceraldehyde 3-phosphate <=> Glycerone phosphate (R01015, EC 5.3.1.1). Catalysed by triosephosphate isomerase (TIM): tpiA (PBN93_11580).
2. D-Glyceraldehyde 3-phosphate <=> 3-Phospho-D-glyceroyl phosphate. Reaction R01061 or R01063.
3. 3-Phospho-D-glyceroyl phosphate <=> 3-Phospho-D-glycerate. Reaction R01512.
4. 3-Phospho-D-glycerate <=> 2-Phospho-D-glycerate. 2-Phospho-D-glycerate <=> 3-Phospho-D-glycerate (R01518, EC 5.4.2.12). Catalysed by 2,3-bisphosphoglycerate-independent phosphoglycerate mutase: gpmI (PBN93_03105).
5. 2-Phospho-D-glycerate <=> Phosphoenolpyruvate. 2-Phospho-D-glycerate <=> Phosphoenolpyruvate + H2O (R00658, EC 4.2.1.11). Catalysed by enolase 1/2/3: eno (PBN93_10785).
6. Phosphoenolpyruvate => Pyruvate. ATP + Pyruvate <=> ADP + Phosphoenolpyruvate (R00200, EC 2.7.1.40). Catalysed by pyruvate kinase: pyk (PBN93_06140).

Tryptophan biosynthesis, chorismate => tryptophan (module M00023, complete in this genome)
1. Chorismate => Anthranilate. Reaction R00985 or R00986.
2. Anthranilate => N-(5-Phospho-D-ribosyl)anthranilate. N-(5-Phospho-D-ribosyl)anthranilate + Diphosphate <=> Anthranilate + 5-Phospho-alpha-D-ribose 1-diphosphate (R01073, EC 2.4.2.18). Catalysed by anthranilate phosphoribosyltransferase: trpD (PBN93_02745).
3. N-(5-Phospho-D-ribosyl)anthranilate => 1-(2-Carboxyphenylamino)-1-deoxy-D-ribulose 5-phosphate. Reaction R03509.
4. 1-(2-Carboxyphenylamino)-1-deoxy-D-ribulose 5-phosphate => Indoleglycerol phosphate. 1-(2-Carboxyphenylamino)-1-deoxy-D-ribulose 5-phosphate <=> Indoleglycerol phosphate + CO2 + H2O (R03508, EC 4.1.1.48). Catalysed by indole-3-glycerol phosphate synthase: trpC (PBN93_02750).
5. Indoleglycerol phosphate => L-Tryptophan. L-Serine + Indoleglycerol phosphate <=> L-Tryptophan + D-Glyceraldehyde 3-phosphate + H2O (R02722, EC 4.2.1.20). Catalysed by tryptophan synthase alpha chain: trpA (PBN93_02765); tryptophan synthase beta chain: trpB (PBN93_02760).

Citrate cycle, first carbon oxidation, oxaloacetate => 2-oxoglutarate (module M00010, complete in this genome)
1. Oxaloacetate + Acetyl-CoA => Citrate. Citrate + CoA <=> Acetyl-CoA + H2O + Oxaloacetate (R00351, EC 2.3.3.1). Catalysed by citrate synthase: PBN93_10790.
2. Citrate => Isocitrate. Citrate <=> cis-Aconitate + H2O (R01325, EC 4.2.1.3). Catalysed by aconitate hydratase A / 2-methylisocitrate dehydratase: PBN93_02355. Then: Isocitrate <=> cis-Aconitate + H2O (R01900, EC 4.2.1.3). Catalysed by aconitate hydratase A / 2-methylisocitrate dehydratase: PBN93_02355. Alternatively: Citrate <=> Isocitrate (R01324, EC 4.2.1.3). Catalysed by aconitate hydratase A / 2-methylisocitrate dehydratase: PBN93_02355.
3. Isocitrate => 2-Oxoglutarate. Isocitrate + NADP+ <=> Oxalosuccinate + NADPH + H+ (R01899, EC 1.1.1.42). Catalysed by isocitrate dehydrogenase: PBN93_00075. Then: Oxalosuccinate <=> 2-Oxoglutarate + CO2 (R00268, EC 1.1.1.42). Catalysed by isocitrate dehydrogenase: PBN93_00075. Alternatively: Isocitrate + NADP+ <=> 2-Oxoglutarate + CO2 + NADPH + H+ (R00267, EC 1.1.1.42). Catalysed by isocitrate dehydrogenase: PBN93_00075.

Pentose phosphate pathway, non-oxidative phase, fructose-6P => ribose-5P (module M00007, complete in this genome)
1. D-Fructose 6-phosphate + D-Glyceraldehyde 3-phosphate <=> D-Erythrose 4-phosphate + D-Xylulose 5-phosphate. Reaction R01067.
2. D-Erythrose 4-phosphate + D-Fructose 6-phosphate <=> Sedoheptulose 7-phosphate + D-Glyceraldehyde 3-phosphate. Sedoheptulose 7-phosphate + D-Glyceraldehyde 3-phosphate <=> D-Erythrose 4-phosphate + D-Fructose 6-phosphate (R08575, EC 2.2.1.2). Catalysed by transaldolase: fsa (PBN93_13335).
3. Sedoheptulose 7-phosphate + D-Glyceraldehyde 3-phosphate <=> D-Ribose 5-phosphate + D-Xylulose 5-phosphate. Reaction R01641.
4. D-Xylulose 5-phosphate <=> D-Ribulose 5-phosphate. D-Ribulose 5-phosphate <=> D-Xylulose 5-phosphate (R01529, EC 5.1.3.1). Catalysed by ribulose-phosphate 3-epimerase: rpe (PBN93_10100).
5. D-Ribulose 5-phosphate <=> D-Ribose 5-phosphate. D-Ribose 5-phosphate <=> D-Ribulose 5-phosphate (R01056, EC 5.3.1.6). Catalysed by ribose 5-phosphate isomerase B: rpiB (PBN93_06445).

Isoleucine biosynthesis, pyruvate => 2-oxobutanoate (module M00535, complete in this genome)
1. Pyruvate => (R)-2-Methylmalate. Reaction R07399.
2. (R)-2-Methylmalate => 2-Methylmaleate. (R)-2-Methylmalate <=> 2-Methylmaleate + H2O (R03896, EC 4.2.1.35). Catalysed by 3-isopropylmalate/(R)-2-methylmalate dehydratase large subunit: leuC (PBN93_13820); 3-isopropylmalate/(R)-2-methylmalate dehydratase small subunit: leuD (PBN93_13815).
3. 2-Methylmaleate => D-erythro-3-Methylmalate. 2-Methylmaleate + H2O <=> D-erythro-3-Methylmalate (R03898, EC 4.2.1.35). Catalysed by 3-isopropylmalate/(R)-2-methylmalate dehydratase large subunit: leuC; 3-isopropylmalate/(R)-2-methylmalate dehydratase small subunit: leuD.
4. D-erythro-3-Methylmalate => 2-Oxobutanoate. 2-Oxobutanoate + CO2 + NADH + H+ <=> D-erythro-3-Methylmalate + NAD+ (R00994, EC 1.1.1.85). Catalysed by 3-isopropylmalate dehydrogenase: leuB (PBN93_13365), leuB (PBN93_13805).

Proline biosynthesis, glutamate => proline (module M00015, complete in this genome)
1. L-Glutamate => L-Glutamyl 5-phosphate. ATP + L-Glutamate <=> ADP + L-Glutamyl 5-phosphate (R00239, EC 2.7.2.11). Catalysed by glutamate 5-kinase: proB (PBN93_03285).
2. L-Glutamyl 5-phosphate => L-Glutamate 5-semialdehyde. Reaction R03313.
3. L-Glutamate 5-semialdehyde => (S)-1-Pyrroline-5-carboxylate. L-Glutamate 5-semialdehyde <=> (S)-1-Pyrroline-5-carboxylate + H2O (R03314). Non-enzymatic.
4. (S)-1-Pyrroline-5-carboxylate => L-Proline. L-Proline + NADP+ <=> (S)-1-Pyrroline-5-carboxylate + NADPH + H+ (R01251, EC 1.5.1.2). Catalysed by pyrroline-5-carboxylate reductase: proC (PBN93_03280), proC (PBN93_04105).

Methionine biosynthesis, aspartate => homoserine => methionine (module M00017, partly present)
1. L-Aspartate => 4-Phospho-L-aspartate. Reaction R00480 (PBN93_08585, thrA), as in step 1 of module M00527.
2. 4-Phospho-L-aspartate => L-Aspartate 4-semialdehyde. Reaction R02291 (PBN93_05795), as in step 2 of module M00527.
3. L-Aspartate 4-semialdehyde => L-Homoserine. Reaction R01773 (thrA), as in step 3 of module M00018. Alternatively: Reaction R01775 (thrA), as in step 3 of module M00018.
4. L-Homoserine => O-Succinyl-L-homoserine. Reaction R01777.
5. O-Succinyl-L-homoserine => L-Cystathionine. Reaction R03260.
6. From the product of step 3: L-Homoserine => O-Phospho-L-homoserine. Reaction R01771 (PBN93_12095), as in step 4 of module M00018.
7. O-Phospho-L-homoserine => L-Cystathionine. Reaction R13363.
8. L-Cystathionine => L-Homocysteine. L-Cystathionine + H2O <=> L-Homocysteine + Ammonia + Pyruvate (R01286, EC 4.4.1.13). Catalysed by cysteine-S-conjugate beta-lyase: PBN93_05255, PBN93_15650.
9. L-Homocysteine => L-Methionine. 5-Methyltetrahydrofolate + L-Homocysteine <=> Tetrahydrofolate + L-Methionine (R00946, EC 2.1.1.13). Catalysed by 5-methyltetrahydrofolate--homocysteine methyltransferase: PBN93_09815, metH (PBN93_09820). Alternatively: 5-Methyltetrahydropteroyltri-L-glutamate + L-Homocysteine <=> Tetrahydropteroyltri-L-glutamate + L-Methionine (R04405, EC 2.1.1.14). Catalysed by 5-methyltetrahydropteroyltriglutamate--homocysteine methyltransferase: metE (PBN93_09490).

Arginine biosynthesis, glutamate => acetylcitrulline => arginine (module M00845, partly present)
1. L-Glutamate => N-Acetyl-L-glutamate. Reaction R00259.
2. N-Acetyl-L-glutamate => N-Acetyl-L-glutamate 5-phosphate. ATP + N-Acetyl-L-glutamate <=> ADP + N-Acetyl-L-glutamate 5-phosphate (R02649, EC 2.7.2.8). Catalysed by acetylglutamate kinase: argB (PBN93_04120).
3. N-Acetyl-L-glutamate 5-phosphate => N-Acetyl-L-glutamate 5-semialdehyde. N-Acetyl-L-glutamate 5-semialdehyde + Orthophosphate + NADP+ <=> N-Acetyl-L-glutamate 5-phosphate + NADPH + H+ (R03443, EC 1.2.1.38). Catalysed by N-acetyl-gamma-glutamyl-phosphate reductase: argC (PBN93_04100).
4. N-Acetyl-L-glutamate 5-semialdehyde => N-Acetylornithine. N-Acetylornithine + 2-Oxoglutarate <=> N-Acetyl-L-glutamate 5-semialdehyde + L-Glutamate (R02283, EC 2.6.1.11). Catalysed by acetylornithine/N-succinyldiaminopimelate aminotransferase: PBN93_01390, PBN93_04110.
5. N-Acetylornithine + Carbamoyl phosphate => N-Acetyl-L-citrulline. Reaction R07245.
6. N-Acetyl-L-citrulline => L-Citrulline. Reaction R09107.
7. L-Citrulline + L-Aspartate => N-(L-Arginino)succinate. ATP + L-Citrulline + L-Aspartate <=> AMP + Diphosphate + N-(L-Arginino)succinate (R01954, EC 6.3.4.5). Catalysed by argininosuccinate synthase: PBN93_04095.
8. N-(L-Arginino)succinate => L-Arginine + Fumarate. N-(L-Arginino)succinate <=> Fumarate + L-Arginine (R01086, EC 4.3.2.1). Catalysed by argininosuccinate lyase: argH (PBN93_04130).

Serine biosynthesis, glycerate-3P => serine (module M00020, partly present)
1. 3-Phospho-D-glycerate <=> 3-Phosphonooxypyruvate. 3-Phospho-D-glycerate + NAD+ <=> 3-Phosphonooxypyruvate + NADH + H+ (R01513, EC 1.1.1.95). Catalysed by D-3-phosphoglycerate dehydrogenase / 2-oxoglutarate reductase: PBN93_08615, serA (PBN93_11980), PBN93_14980.
2. 3-Phosphonooxypyruvate <=> O-Phospho-L-serine. O-Phospho-L-serine + 2-Oxoglutarate <=> 3-Phosphonooxypyruvate + L-Glutamate (R04173, EC 2.6.1.52). Catalysed by phosphoserine aminotransferase: serC (PBN93_14975).
3. O-Phospho-L-serine => L-Serine. Reaction R00582.

Formaldehyde assimilation, ribulose monophosphate pathway (module M00345, partly present)
1. D-Ribulose 5-phosphate + Formaldehyde <=> D-arabino-Hex-3-ulose 6-phosphate. Reaction R05338.
2. D-arabino-Hex-3-ulose 6-phosphate <=> D-Fructose 6-phosphate. Reaction R05339.
3. D-Fructose 6-phosphate <=> D-Fructose 1,6-bisphosphate. ATP + D-Fructose 6-phosphate <=> ADP + D-Fructose 1,6-bisphosphate (R00756, EC 2.7.1.11). Catalysed by 6-phosphofructokinase 1: pfkA (PBN93_13010).
4. D-Fructose 1,6-bisphosphate <=> D-Glyceraldehyde 3-phosphate. D-Fructose 1,6-bisphosphate <=> Glycerone phosphate + D-Glyceraldehyde 3-phosphate (R01068, EC 4.1.2.13). Catalysed by fructose-bisphosphate aldolase, class II: fbaA (PBN93_03255).

Further reactions
* N-Succinyl-2-L-amino-6-oxoheptanedioate => N-Succinyl-LL-2,6-diaminoheptanedioate. N-Succinyl-LL-2,6-diaminoheptanedioate + 2-Oxoglutarate <=> N-Succinyl-2-L-amino-6-oxoheptanedioate + L-Glutamate (R04475, EC 2.6.1.17). Catalysed by acetylornithine/N-succinyldiaminopimelate aminotransferase: PBN93_01390, PBN93_04110.
* 2-Dehydro-3-deoxy-D-arabino-heptonate 7-phosphate => 3-Dehydroquinate. 2-Dehydro-3-deoxy-D-arabino-heptonate 7-phosphate <=> 3-Dehydroquinate + Orthophosphate (R03083, EC 4.2.3.4). Catalysed by 3-dehydroquinate synthase: aroB (PBN93_14905).
* 3-Dehydroquinate => 3-Dehydroshikimate. 3-Dehydroquinate <=> 3-Dehydroshikimate + H2O (R03084, EC 4.2.1.10). Catalysed by 3-dehydroquinate dehydratase II: aroQ (PBN93_00960).
* 5-O-(1-Carboxyvinyl)-3-phosphoshikimate => Chorismate. 5-O-(1-Carboxyvinyl)-3-phosphoshikimate <=> Chorismate + Orthophosphate (R01714, EC 4.2.3.5). Catalysed by chorismate synthase: aroC (PBN93_14125).
* L-Threonine => 2-Oxobutanoate. L-Threonine <=> 2-Oxobutanoate + Ammonia (R00996, EC 4.3.1.19). Catalysed by threonine dehydratase: ilvA (PBN93_13775).
* L-Methionine => S-Adenosyl-L-methionine. Orthophosphate + Diphosphate + S-Adenosyl-L-methionine <=> ATP + L-Methionine + H2O (R00177, EC 2.5.1.6). Catalysed by S-adenosylmethionine synthetase: metK (PBN93_09750).
* Phenylpyruvate => L-Phenylalanine. L-Phenylalanine + 2-Oxoglutarate <=> Phenylpyruvate + L-Glutamate (R00694, EC 2.6.1.1, 2.6.1.9). Catalysed by aspartate aminotransferase: PBN93_02920, PBN93_03200; histidinol-phosphate aminotransferase: hisC.
* 3-(4-Hydroxyphenyl)pyruvate => L-Tyrosine. L-Tyrosine + 2-Oxoglutarate <=> 3-(4-Hydroxyphenyl)pyruvate + L-Glutamate (R00734, EC 2.6.1.1, 2.6.1.9). Catalysed by aspartate aminotransferase: PBN93_02920, PBN93_03200; histidinol-phosphate aminotransferase: hisC.
* L-Serine => O-Acetyl-L-serine. L-Serine + Acetyl-CoA <=> O-Acetyl-L-serine + CoA (R00586, EC 2.3.1.30). Catalysed by serine O-acetyltransferase: PBN93_14745.
* L-Serine + L-Homocysteine => L-Cystathionine. L-Serine + L-Homocysteine <=> L-Cystathionine + H2O (R01290, EC 4.2.1.22). Catalysed by cystathionine beta-synthase: PBN93_10920, PBN93_13615.
* Pyruvate => Oxaloacetate. ATP + Pyruvate + HCO3- <=> ADP + Orthophosphate + Oxaloacetate (R00344, EC 6.4.1.1). Catalysed by pyruvate carboxylase: PBN93_02800.
* 3-Methyl-2-oxobutanoic acid => alpha-Isopropylmalate. alpha-Isopropylmalate + CoA <=> Acetyl-CoA + 3-Methyl-2-oxobutanoic acid + H2O (R01213, EC 2.3.3.13). Catalysed by 2-isopropylmalate synthase: PBN93_13370.
* alpha-Isopropylmalate => (2R,3S)-3-Isopropylmalate. (2R,3S)-3-Isopropylmalate <=> alpha-Isopropylmalate (R10170, EC 4.2.1.33). Catalysed by 3-isopropylmalate/(R)-2-methylmalate dehydratase large subunit: leuC; 3-isopropylmalate/(R)-2-methylmalate dehydratase small subunit: leuD.
* (2R,3S)-3-Isopropylmalate => 4-Methyl-2-oxopentanoate. (2R,3S)-3-Isopropylmalate + NAD+ <=> 4-Methyl-2-oxopentanoate + CO2 + NADH + H+ (R10052, EC 1.1.1.85). Catalysed by 3-isopropylmalate dehydrogenase: leuB.
* L-Aspartate <=> Oxaloacetate. L-Aspartate + 2-Oxoglutarate <=> Oxaloacetate + L-Glutamate (R00355, EC 2.6.1.1). Catalysed by aspartate aminotransferase: PBN93_02920, PBN93_03200.
* L-Aspartate => L-Asparagine. ATP + L-Aspartate + L-Glutamine + H2O <=> AMP + Diphosphate + L-Asparagine + L-Glutamate (R00578, EC 6.3.5.4). Catalysed by asparagine synthase (glutamine-hydrolysing): asnB (PBN93_11395), asnB (PBN93_13135).
* L-Glutamate => L-Glutamine. ATP + L-Glutamate + Ammonia <=> ADP + Orthophosphate + L-Glutamine (R00253, EC 6.3.1.2). Catalysed by glutamine synthetase: PBN93_01575, PBN93_01580.
* L-Glutamine => L-Glutamate. 2 L-Glutamate + NADP+ <=> L-Glutamine + 2-Oxoglutarate + NADPH + H+ (R00114, EC 1.4.1.13). Catalysed by glutamate synthase (NADPH) large chain: gltB (PBN93_10115); glutamate synthase (NADPH) small chain: PBN93_10110.
* Glycine <=> L-Serine. 5,10-Methylenetetrahydrofolate + Glycine + H2O <=> Tetrahydrofolate + L-Serine (R00945, EC 2.1.2.1). Catalysed by glycine hydroxymethyltransferase: PBN93_13285.
* L-Serine => Pyruvate. L-Serine <=> Pyruvate + Ammonia (R00220, EC 4.3.1.17, 4.3.1.19). Catalysed by L-serine dehydratase: PBN93_13405; threonine dehydratase: ilvA.
* (S)-1-Pyrroline-5-carboxylate => L-Proline. L-Proline + NAD+ <=> (S)-1-Pyrroline-5-carboxylate + NADH + H+ (R01248, EC 1.5.1.2). Catalysed by pyrroline-5-carboxylate reductase: proC.
* O-Acetyl-L-serine => S-Sulfo-L-cysteine. O-Acetyl-L-serine + Thiosulfate <=> S-Sulfo-L-cysteine + Acetate (R03132, EC 2.5.1.144). Catalysed by S-sulfo-L-cysteine synthase (O-acetyl-L-serine-dependent): cysM (PBN93_14750).
* L-Histidinol => L-Histidine. L-Histidinol + 2 NAD+ + H2O <=> L-Histidine + 2 NADH + 2 H+ (R01158, EC 1.1.1.23). Catalysed by histidinol dehydrogenase: hisD.
* L-Leucine <=> 4-Methyl-2-oxopentanoate. L-Leucine + 2-Oxoglutarate <=> 4-Methyl-2-oxopentanoate + L-Glutamate (R01090, EC 2.6.1.42). Catalysed by branched-chain amino acid aminotransferase: PBN93_11895, PBN93_15830.

Modules complete in this genome
* Lysine biosynthesis, DAP aminotransferase pathway, aspartate => lysine (M00527)
* Valine/isoleucine biosynthesis, pyruvate => valine / 2-oxobutanoate => isoleucine (M00019)
* Tryptophan biosynthesis, chorismate => tryptophan (M00023)
* Histidine biosynthesis, PRPP => histidine (M00026)
* Citrate cycle, first carbon oxidation, oxaloacetate => 2-oxoglutarate (M00010)
* Glycolysis, core module involving three-carbon compounds (M00002)
* Pentose phosphate pathway, non-oxidative phase, fructose-6P => ribose-5P (M00007)
* Proline biosynthesis, glutamate => proline (M00015)
* Threonine biosynthesis, aspartate => homoserine => threonine (M00018)
* Isoleucine biosynthesis, pyruvate => 2-oxobutanoate (M00535)
* Isoleucine biosynthesis, threonine => 2-oxobutanoate => isoleucine (M00570)
* Leucine biosynthesis, 2-oxoisovalerate => 2-oxoisocaproate (M00432)
